AGORA2 Pseudomonas fluorescens Q2 87: Lipopolysaccharide biosynthesis
Organism: Pseudomonas fluorescens Q2 87
30 reactions and 17 genes.
Reactions are grouped by the subsystem they have in other AGORA2 strains.

reaction | equation | compartment | EC | gene rule | PMID
3-deoxy-D-manno-octulosonic-acid 8-phosphate synthease, reversible | D-Arabinose 5-phosphate + H2O + Phosphoenolpyruvate <-> 3-Deoxy-D-manno-octulosonate 8-phosphate + phosphate | cytoplasm | 2.5.1.55 | PFLQ2_RS06470 | -
3-deoxy-manno-octulosonate-8-phosphatase | H2O + 3-Deoxy-D-manno-octulosonate 8-phosphate -> 3-Deoxy-D-manno-2-octulosonate + phosphate | cytoplasm | 3.1.3.45 | PFLQ2_RS23560 | -
3-deoxy-manno-octulosonate cytidylyltransferase | CTP + 3-Deoxy-D-manno-2-octulosonate -> CMP-3-deoxy-D-manno-octulosonate + Diphosphate | cytoplasm | 2.7.7.38 | PFLQ2_RS20150 | -
3-deoxy-D-manno-octulosonic acid transferase | CMP-3-deoxy-D-manno-octulosonate + KDO-lipid IV(A) <-> CMP + H+ + KDO(2)-lipid IV(A) | cytoplasm | 2.4.99.13 | - | -
Endotoxin Synthesis (lauroyl transferase) | Dodecanoyl-ACP (n-C12:0ACP) + KDO(2)-lipid IV(A) -> acyl carrier protein + KDO(2)-lipid IV(A) with laurate | cytoplasm | 2.3.1.- | PFLQ2_RS20800 or PFLQ2_RS27320 | -
Endotoxin Synthesis (myristoyl transferase) | KDO(2)-lipid IV(A) with laurate + Myristoyl-ACP (n-C14:0ACP) -> acyl carrier protein + KDO(2)-lipid (A) | cytoplasm | 2.3.1.- | - | -
heptosyltransferase I (LPS core synthesis) | ADP-L-glycero-D-manno-heptose + KDO(2)-lipid (A) -> ADP + H+ + heptosyl-kdo2-lipidA | cytoplasm | 2.4.1.- | PFLQ2_RS02445 | -
heptosyltransferase II (LPS core synthesis) | ADP-L-glycero-D-manno-heptose + heptosyl-kdo2-lipidA -> ADP + H+ + heptosyl-heptosyl-kdo2-lipidA | cytoplasm | 2.4.1.- | PFLQ2_RS02440 | -
LPS heptose kinase I (LPS core synthesis) | ATP + heptosyl-heptosyl-kdo2-lipidA -> ADP + H+ + phospho-heptosyl-heptosyl-kdo2-lipidA | cytoplasm | 2.7.1.166 | PFLQ2_RS02455 | -
heptosyltransferase III (LPS core synthesis) | ADP-L-glycero-D-manno-heptose + phospho-heptosyl-heptosyl-kdo2-lipidA -> ADP + H+ + heptosyl-phospho-heptosyl-heptosyl-kdo2-lipidA | cytoplasm | 2.4.1.- | - | -
LPS heptose kinase II (LPS core synthesis) | ATP + heptosyl-phospho-heptosyl-heptosyl-kdo2-lipidA -> ADP + H+ + phospho-heptosyl-phospho-heptosyl-heptosyl-kdo2-lipidA | cytoplasm | 2.7.1.167 | - | -
3-deoxy-D-manno-octulosonic acid transferase III (LPS core biosynthesis) | CMP-3-deoxy-D-manno-octulosonate + phospho-heptosyl-phospho-heptosyl-heptosyl-kdo2-lipidA -> CMP + H+ + kdo-phospho-heptosyl-phospho-heptosyl-heptosyl-kdo2-lipidA | cytoplasm | 2.4.99.12 | - | -
rhamnosyltransferase I (LPS core biosynthesis) | dTDP-L-rhamnose + kdo-phospho-heptosyl-phospho-heptosyl-heptosyl-kdo2-lipidA -> dTDP + H+ + inner core oligosaccharide lipid A (E coli) | cytoplasm | 2.4.1.- | - | -
glucosyltransferase I (LPS core synthesis) | inner core oligosaccharide lipid A (E coli) + UDPglucose -> glucosyl-inner core oligosaccharide lipid A + H+ + UDP | cytoplasm | 2.4.1.- | PFLQ2_RS02450 | -
galactosyltransferase I (LPS core synthesis) | glucosyl-inner core oligosaccharide lipid A + UDPglucose -> galactosyl-glucosyl-inner core oligosaccharide lipid A + H+ + UDP | cytoplasm | 2.4.1.- | - | -
glucosyltransferase II (LPS core synthesis) | galactosyl-glucosyl-inner core oligosaccharide lipid A + UDPglucose -> glucosyl-galactosyl-glucosyl-inner core oligosaccharide lipid A + H+ + UDP | cytoplasm | 2.4.1.- | - | -
glucosyltransferase III (LPS core synthesis) | glucosyl-galactosyl-glucosyl-inner core oligosaccharide lipid A + UDPglucose -> glucosyl-glucosyl-galactosyl-glucosyl-inner core oligosaccharide lipid A + H+ + UDP | cytoplasm | 2.4.1.- | - | -
heptosyltransferase IV (LPS core synthesis) | ADP-L-glycero-D-manno-heptose + glucosyl-glucosyl-galactosyl-glucosyl-inner core oligosaccharide lipid A -> ADP + core oligosaccharide lipid A + H+ | cytoplasm | 2.4.1.56 | - | -
3-deoxy-D-manno-octulosonic acid transferase | CMP-3-deoxy-D-manno-octulosonate + 2,3,23-Tetrakis(beta-hydroxymyristoyl)-D-glucosaminyl-1,6-beta-D-glucosamine 1,4-bisphosphate -> CMP + H+ + KDO-lipid IV(A) | cytoplasm | 2.4.99.12 | - | -
sedoheptulose 7-phosphate isomerase (reversible) | Sedoheptulose 7-phosphate <-> D-Glycero-D-manno-heptose 7-phosphate | cytoplasm | 5.3.1.- | - | -
D-glycero-D-manno-heptose 7-phosphate kinase | ATP + D-Glycero-D-manno-heptose 7-phosphate -> ADP + D-Glycero-D-manno-heptose 1,7-bisphosphate + H+ | cytoplasm | 2.7.1.167, 2.7.7.70 | - | -
D-glycero-D-manno-heptose 1,7-bisphosphate phosphatase | D-Glycero-D-manno-heptose 1,7-bisphosphate + H2O -> D-Glycero-D-manno-heptose 1-phosphate + phosphate | cytoplasm | 3.1.3.82, 3.1.3.83 | PFLQ2_RS27340 | -
D-glycero-D-manno-hepose 1-phosphate adenyltransferase | ATP + D-Glycero-D-manno-heptose 1-phosphate + H+ -> ADP-D-glycero-D-manno-heptose + Diphosphate | cytoplasm | 2.7.1.167, 2.7.7.70 | - | -
ADP-D-glycero-D-manno-heptose epimerase | ADP-D-glycero-D-manno-heptose -> ADP-L-glycero-D-manno-heptose | cytoplasm | 5.1.3.20 | - | -
dTDP-4-dehydrorhamnose reductase, reversible | dTDP-4-dehydro-6-deoxy-L-mannose(2-) + H+ + NADPH <-> dTDP-L-rhamnose + NADP+ | cytoplasm | 1.1.1.133 | PFLQ2_RS03770 | -
UDP-3-O-acetylglucosamine deacetylase | H2O + UDP-3-O-(3-hydroxytetradecanoyl)-N-acetylglucosamine -> Acetate + UDP-3-O-(3-hydroxytetradecanoyl)-D-glucosamine | cytoplasm | 3.5.1.108 | PFLQ2_RS22915 | -
UDP-3-O-(3-hydroxymyristoyl)glucosamine acyltransferase | (R)-3-Hydroxytetradecanoyl-[acyl-carrier protein] + UDP-3-O-(3-hydroxytetradecanoyl)-D-glucosamine -> acyl carrier protein + H+ + UDP-2,3-bis(3-hydroxytetradecanoyl)glucosamine | cytoplasm | 2.3.1.191 | PFLQ2_RS06425 | -
Lipid A disaccaride synthase | 2,3-Bis(3-hydroxytetradecanoyl)-beta-D-glucosaminyl 1-phosphate + UDP-2,3-bis(3-hydroxytetradecanoyl)glucosamine -> H+ + Lipid A Disaccharide + UDP | cytoplasm | 2.4.1.182 | PFLQ2_RS06440 or PFLQ2_RS14285 | -
Tetraacyldisaccharide 4kinase | ATP + Lipid A Disaccharide -> ADP + H+ + 2,3,23-Tetrakis(beta-hydroxymyristoyl)-D-glucosaminyl-1,6-beta-D-glucosamine 1,4-bisphosphate | cytoplasm | 2.7.1.130 | PFLQ2_RS20160 | -
UDP-sugar hydrolase | H2O + UDP-2,3-bis(3-hydroxytetradecanoyl)glucosamine -> 2 H+ + 2,3-Bis(3-hydroxytetradecanoyl)-beta-D-glucosaminyl 1-phosphate + UMP | cytoplasm | 3.6.1.45 | PFLQ2_RS18645 | -

Genes: PFLQ2_RS20800, PFLQ2_RS27320, PFLQ2_RS02450, PFLQ2_RS27340, PFLQ2_RS02455, PFLQ2_RS02445, PFLQ2_RS02440, PFLQ2_RS20150, PFLQ2_RS23560, PFLQ2_RS06470, PFLQ2_RS06440, PFLQ2_RS14285, PFLQ2_RS03770, PFLQ2_RS20160, PFLQ2_RS06425, PFLQ2_RS22915, PFLQ2_RS18645